# One carbon pool by folate - Acidithiobacillus ferrooxidans ATCC 23270
KEGG pathway afr00670
Organism: Acidithiobacillus ferrooxidans ATCC 23270 (Prokaryotes > Bacteria > other Pseudomonadota > Acidithiobacillus)
The steps and any description are KEGG's general ones. This genome's genes are matched to them by orthology.
Class: Metabolism > Metabolism of cofactors and vitamins

C1-unit interconversion, prokaryotes (module M00140, partly present):
1. Tetrahydrofolate <=> 5,10-Methylenetetrahydrofolate. 5,10-Methylenetetrahydrofolate + Glycine + H2O <=> Tetrahydrofolate + L-Serine (R00945, EC 2.1.2.1). Catalysed by glycine hydroxymethyltransferase: glyA (AFE_0295).
2. 5,10-Methylenetetrahydrofolate <=> 5,10-Methenyltetrahydrofolate. 5,10-Methylenetetrahydrofolate + NADP+ <=> 5,10-Methenyltetrahydrofolate + NADPH (R01220, EC 1.5.1.5). Catalysed by methylenetetrahydrofolate dehydrogenase (NADP+) / methenyltetrahydrofolate cyclohydrolase: folD (AFE_1877).
3. 5,10-Methenyltetrahydrofolate <=> 10-Formyltetrahydrofolate. 5,10-Methenyltetrahydrofolate + H2O <=> 10-Formyltetrahydrofolate + H+ (R01655, EC 3.5.4.9). Catalysed by methylenetetrahydrofolate dehydrogenase (NADP+) / methenyltetrahydrofolate cyclohydrolase: folD.
4. 10-Formyltetrahydrofolate <=> Tetrahydrofolate. Reaction R00943. No gene is listed for this step.

Methionine degradation (module M00035, partly present):
1. L-Methionine => S-Adenosyl-L-methionine. Orthophosphate + Diphosphate + S-Adenosyl-L-methionine <=> ATP + L-Methionine + H2O (R00177, EC 2.5.1.6). Catalysed by S-adenosylmethionine synthetase: metK (AFE_0532).
2. S-Adenosyl-L-methionine => S-Adenosyl-L-homocysteine. Reaction R04858. No gene is listed for this step.
3. S-Adenosyl-L-homocysteine => L-Homocysteine. S-Adenosyl-L-homocysteine + H2O <=> Adenosine + L-Homocysteine (R00192, EC 3.13.2.1). Catalysed by adenosylhomocysteinase: ahcY (AFE_0534).
4. L-Serine + L-Homocysteine => L-Cystathionine. Reaction R01290. No gene is listed for this step.

Further reactions:
* Tetrahydrofolate <=> 5,10-Methylenetetrahydrofolate. [Protein]-S8-aminomethyldihydrolipoyllysine + Tetrahydrofolate <=> Dihydrolipoylprotein + 5,10-Methylenetetrahydrofolate + Ammonia (R04125, EC 2.1.2.10). Catalysed by glycine cleavage system T protein (aminomethyltransferase): gcvT (AFE_0979).
* 5,10-Methylenetetrahydrofolate <=> Tetrahydrofolate. 5,10-Methylenetetrahydrofolate + dUMP + NADPH + H+ <=> Tetrahydrofolate + dTMP + NADP+ (R06613, EC 2.1.1.148). Catalysed by thymidylate synthase (FAD): thyX (AFE_0732).
* 5,10-Methylenetetrahydrofolate => 5-Methyltetrahydrofolate. 5-Methyltetrahydrofolate + NAD+ <=> 5,10-Methylenetetrahydrofolate + NADH + H+ (R07168, EC 1.5.1.54). Catalysed by methylenetetrahydrofolate reductase (NADH): metF (AFE_0535).
* 5,10-Methenyltetrahydrofolate => Folinic acid. Folinic acid <=> 5,10-Methenyltetrahydrofolate + H2O (R02300, EC 2.1.2.10). Catalysed by glycine cleavage system T protein (aminomethyltransferase): gcvT.
* Folinic acid => 5,10-Methenyltetrahydrofolate. ATP + Folinic acid + H+ <=> ADP + Orthophosphate + 5,10-Methenyltetrahydrofolate (R02301, EC 6.3.3.2). Catalysed by 5-formyltetrahydrofolate cyclo-ligase: AFE_2140.
* 5,10-Methenyltetrahydrofolate => Tetrahydrofolate. 5'-Phosphoribosylglycinamide + 5,10-Methenyltetrahydrofolate + H2O <=> 5'-Phosphoribosyl-N-formylglycinamide + Tetrahydrofolate (R04326, EC 2.1.2.2). Catalysed by phosphoribosylglycinamide formyltransferase 1: purN (AFE_1896).
* 10-Formyltetrahydrofolate <=> Tetrahydrofolate. 10-Formyltetrahydrofolate + 5'-Phosphoribosylglycinamide <=> Tetrahydrofolate + 5'-Phosphoribosyl-N-formylglycinamide (R04325, EC 2.1.2.2). Catalysed by phosphoribosylglycinamide formyltransferase 1: purN.
* 10-Formyltetrahydrofolate <=> Tetrahydrofolate. 10-Formyltetrahydrofolate + 1-(5'-Phosphoribosyl)-5-amino-4-imidazolecarboxamide <=> Tetrahydrofolate + 1-(5'-Phosphoribosyl)-5-formamido-4-imidazolecarboxamide (R04560, EC 2.1.2.3). Catalysed by phosphoribosylaminoimidazolecarboxamide formyltransferase / IMP cyclohydrolase: purH (AFE_2260).

Other genes on the map:
* gcvP (AFE_0981): glycine dehydrogenase, decarboxylating [K00282; EC 1.4.4.2]
* AFE_0982: glycine dehydrogenase (decarboxylating), subunit 2 [K00283; EC 1.4.4.2]
* AFE_0958: pyridine nucleotide-disulfide oxidoreductase [K00382; EC 1.8.1.4]
* AFE_1893: pyridine nucleotide-disulfide oxidoreductase [K00382; EC 1.8.1.4]
* pdhC (AFE_3068): pyruvate dehydrogenase complex, E2 and E3 components [K00382; EC 1.8.1.4]
* gcvH (AFE_0980): glycine cleavage system H protein [K02437]
* AFE_2547: glycine cleavage system H protein, putative [K02437]
* AFE_2549: glycine cleavage system protein H, putative [K02437]
* AFE_2869: glycine cleavage system H protein, putative [K02437]

Modules complete in this genome:
* Glycine cleavage system (M00621)
